One subsystem of PlantCoreMetabolism v2.0.0 (cropsinsilico/tissue-specific-FBA-models), a genome-scale metabolic model of an organism or community that the file does not name: 4 reactions.

1. SAICARSYN-RXN:Phosphoribosylaminoimidazole-succinocarboxamide synthetase, EC 6.3.2.6
   0.1 aATP + L-ASPARTATE + 0.88 PHOSPHORIBOSYL-CARBOXY-AMINOIMIDAZOLE + 0.9 ATP + 0.12 aPHOSPHORIBOSYL-CARBOXY-AMINOIMIDAZOLE -> P-RIBOSYL-4-SUCCCARB-AMINOIMIDAZOLE + 0.2 aADP + Pi + 0.8 ADP + 1.02 H+  (plastid)

2. AICARSYN-RXN:Adenylosuccinate lyase, EC 4.3.2.2
   P-RIBOSYL-4-SUCCCARB-AMINOIMIDAZOLE -> Fumarate + AICAR  (plastid)

3. AICARTRANSFORM-RXN:Phosphoribosylaminoimidazolecarboxamide formyltransferase, EC 2.1.2.3
   10-FORMYL-THF + AICAR -> Tetrahydrofolate + PHOSPHORIBOSYL-FORMAMIDO-CARBOXAMIDE  (plastid)

4. IMPCYCLOHYDROLASE-RXN:NIL, EC 3.5.4.10
   PHOSPHORIBOSYL-FORMAMIDO-CARBOXAMIDE -> H2O + IMP  (plastid)

Subsystem: inosine-5'-phosphatebiosynthesisII, inosine-5'-phosphatebiosynthesisI